# Triacylglycerol Degradation TG(20:1(11Z)/22:0/18:1(11Z)) (SMP0013740, PW014604)

Organism: Arabidopsis thaliana
Category: Metabolite Pathway / Metabolic

## Summary
In higher plants, the primary seed storage reserve is triacylglycerol rather than carbohydrates. Thus, triacylglycerol degradation is an important pathway from which plants obtain energy for growth. First, triacylglycerol lipase, an enzyme localized to the oil body (storage vacuole) membrane, catalyzes the conversion of a triglyceride into a 1,2-diglyceride. Second, the predicted enzyme diglyceride lipase (coloured orange in the image) is theorized to catalyze the conversion of a 1,2-diglyceride iinto a 2-acylglycerol. Third, a 2-acylglycerol is spontaneously converted into a 1-monoglyceride. Fourth, acylhydrolase catalyzes the conversion of a 1-monoglyceride into glycerol. Fifth, glycerol kinase catalyzes the conversion of glycerol into glycerol 3-phosphate. Sixth, glycerol-3-phosphate dehydrogenase (coloured dark green in the image), localized to the mitochondrial inner membrane, catalyzes the conversion of glycerol 3-phosphate into glycerone phosphate.

## Proteins
glycerol kinase (NHO1, Q9M8L4); acylhydrolase (DSEL, O49523); glycerol 3-phosphate transporter (?, Z0Z000); glycerol-3-phosphate dehydrogenase (SDP6, Q9SS48); diglyceride lipase (?, Z0Z000); triacylglycerol lipase (SDP1, Q9LZA6)

## Metabolites
11Z-Eicosenoic acid; Adenosine diphosphate; Adenosine triphosphate; Behenic acid; DG(20:1(11Z)/22:0/0:0); Glycerol; Glycerol 3-phosphate; Glycerone phosphate; Hydrogen Ion; MG(0:0/22:0/0:0); MG(22:0/0:0/0:0); TG(20:1(11Z)/22:0/18:1(11Z)); Water; an electron-transfer quinone; cis-Vaccenic acid; electron-transfer quinol

## Reactions and transport
1. TG(20:1(11Z)/22:0/18:1(11Z)) + Water => DG(20:1(11Z)/22:0/0:0) + Hydrogen Ion + cis-Vaccenic acid; catalysed by triacylglycerol lipase (SDP1); EC 3.1.1.3
2. DG(20:1(11Z)/22:0/0:0) + Water => MG(0:0/22:0/0:0) + Hydrogen Ion + 11Z-Eicosenoic acid; catalysed by diglyceride lipase (?); EC 3.1.1.34/3.1.1.79
3. MG(0:0/22:0/0:0) => MG(22:0/0:0/0:0); spontaneous
4. Water + MG(22:0/0:0/0:0) => Glycerol + Hydrogen Ion + Behenic acid; catalysed by acylhydrolase (DSEL); EC 3.1.1.23
5. Glycerol + Adenosine triphosphate <=> Adenosine diphosphate + Hydrogen Ion + Glycerol 3-phosphate; catalysed by glycerol kinase (NHO1); EC 2.7.1.30
6. Transport: Glycerol 3-phosphate [Cytosol] => Glycerol 3-phosphate [Mitochondrial Inner Membrane]; transporter: glycerol 3-phosphate transporter (?)
7. Glycerol 3-phosphate + an electron-transfer quinone => Glycerone phosphate + electron-transfer quinol; catalysed by glycerol-3-phosphate dehydrogenase (SDP6); EC 1.1.5.3

## Linked pathways
diacylglycerol and triacylglycerol biosynthesis via TG(20:1(11Z)/22:0/18:1(11Z))

## References
PMID 22303259, PMID 21477884, PMID 14756771, PMID 12586344, PMID 11130712, PMID 27862469, PMID 11130713